One subsystem of L_lactis_MG1363 (opencobra/cobratoolbox), a genome-scale metabolic model of Lactococcus cremoris subsp. cremoris MG1363: 6 reactions and 11 genes.

reaction | equation | compartment | EC | gene rule | PMID
Arbutin 6 phosphate glucohydrolase | Arbutin 6 phosphate + H2O → D Glucose 6 phosphate + Hydroquinone | cytosol | 3.2.1.86 | llmg_0441 or llmg_1455 | -
Dihydroxyacetone phosphotransferase | Dihydroxyacetone + Phosphoenolpyruvate → Dihydroxyacetone_phosphate + Pyruvate | cytosol | 2.7.1.121 | (llmg_0255 and llmg_0257) and llmg_0258 and llmg_0126 and llmg_0127 | -
deoxyribose phosphate aldolase | 2 Deoxy D ribose 5 phosphate → Acetaldehyde + Glyceraldehyde 3 phosphate | cytosol | 4.1.2.4 | llmg_1062 | -
lactase | H2O + Lactose → D_Galactose + D_Glucose | cytosol | 3.2.1.108, 3.2.1.23 | llmg_1456 | -
mannitol 1 phosphate 5 dehydrogenase | D Mannitol 1 phosphate + NAD+ ⇌ D Fructose 6 phosphate + H + Nicotinamide adenine dinucleotide reduced | cytosol | 1.1.1.17 | llmg_0025 | -
ribokinase | ATP + D_Ribose → ADP + H + alpha D Ribose 5 phosphate | cytosol | 2.7.1.15 | llmg_0785 | -

Genes: llmg_0441, llmg_1455, llmg_0255, llmg_0257, llmg_0258, llmg_0126, llmg_0127, llmg_1062, llmg_1456, llmg_0025, llmg_0785

Subsystem: Alternate Carbon Metabolism